Lactobacillus crispatus strain UMNLC11 (Tjmoutinho/Lactobacillus): Fructose and mannose metabolism
Organism: Lactobacillus crispatus
6 reactions and 6 genes.
The model file names no subsystems; reactions are grouped by the subsystem or pathway that their identifiers have in BiGG, VMH, KEGG or MetaCyc, so a group may be only a fragment of its pathway.

1. ATP:6-deoxy-L-galactose 1-phosphotransferase, EC 2.7.1.52
   ATP + L-Fucose <-> ADP + H+ + L-Fucose 1-phosphate  (cytosol)
   Genes: 47770__SBML_DOTLSBML_DOT__peg_._311

2. ATP:D-fructose 1-phosphotransferase, EC 2.7.1.3
   ATP + D-Fructose <-> ADP + H+ + D-fructose-1-phosphate  (cytosol)
   Genes: 47770__SBML_DOTLSBML_DOT__peg_._1104

3. ATP:D-fructose-1-phosphate 6-phosphotransferase, EC 2.7.1.56
   ATP + D-fructose-1-phosphate <-> ADP + H+ + D-fructose-1,6-bisphosphate  (cytosol)
   Genes: 47770__SBML_DOTLSBML_DOT__peg_._311 or 47770__SBML_DOTLSBML_DOT__peg_._1130

4. D-Fructose 1-phosphate D-glyceraldehyde-3-phosphate-lyase, EC 4.1.2.13
   D-fructose-1-phosphate <-> Glycerone-phosphate + D-Glyceraldehyde  (cytosol)
   Genes: 47770__SBML_DOTLSBML_DOT__peg_._419

5. L-Rhamnulose-1-phosphate lactaldehyde-lyase, EC 4.1.2.19
   L-Rhamnulose 1-phosphate <-> Glycerone-phosphate + L-Lactaldehyde  (cytosol)
   Genes: 47770__SBML_DOTLSBML_DOT__peg_._1447

6. ATP:D-glyceraldehyde 3-phosphotransferase, EC 2.7.1.28
   ATP + D-Glyceraldehyde <-> ADP + H+ + Glyceraldehyde3-phosphate  (cytosol)
   Genes: 47770__SBML_DOTLSBML_DOT__peg_._579